# De Novo Triacylglycerol Biosynthesis TG(i-20:0/17:0/i-13:0) (SMP0103804, PW104844)

Organism: Mus musculus
Category: Metabolic
Propagated by homology from PW040934

## Summary
A triglyceride (TG, triacylglycerol, TAG, or triacylglyceride) is an ester derived from glycerol and three fatty acids. Triglycerides are the main constituents of body fat in humans and other animals, as well as vegetable fat. They are also present in the blood to enable the bidirectional transference of adipose fat and blood glucose from the liver, and are a major component of human skin oils (Wikipedia). De novo biosynthesis of triglycerides is also known as the phosphatidic acid pathway, and it is mainly associated with the liver and adipose tissue. All membrane-localized enzymes are coloured dark green in the image. First, dihydroxyacetone phosphate (or glycerone phosphate) from glycolysis is used by the cytosolic enzyme glycerol-3-phosphate dehydrogenase [NAD(+)] to synthesize sn-glycerol 3-phosphate. Second, the mitochondrial outer membrane enzyme glycerol-3-phosphate acyltransferase esterifies an acyl-group to the sn-1 position of sn-glycerol 3-phosphate to form 1-acyl-sn-glycerol 3-phosphate (lysophosphatidic acid or LPA). The next three steps are localized to the endoplasmic reticulum membrane. The enzyme 1-acyl-sn-glycerol-3-phosphate acyltransferase converts LPA into phosphatidic acid (1,2-diacyl-sn-glycerol 3-phosphate) by esterifying an acyl-group to the sn-2 position of the glycerol backbone. Next, magnesium-dependent phosphatidate phosphatase catalyzes the conversion of phosphatidic acid into diacylglycerol. Last, the enzyme diacylglycerol O-acyltransferase synthesizes triacylglycerol from diacylglycerol and a fatty acyl-CoA.

## Reactions and transport
1. NADH + Dihydroxyacetone phosphate + Hydrogen Ion => NAD + Glycerol 3-phosphate; enzyme: Glycerol-3-phosphate dehydrogenase [NAD(+)], cytoplasmic (Gpd1)
2. Isoeicosanoyl-CoA + Glycerol 3-phosphate => Coenzyme A + LPA(i-20:0/0:0); enzyme: Glycerol-3-phosphate acyltransferase 1, mitochondrial (Gpam)
3. Transport: LPA(i-20:0/0:0) [Mitochondrial Outer Membrane] => LPA(i-20:0/0:0) [Endoplasmic Reticulum Membrane]
4. Heptadecanoyl-CoA + LPA(i-20:0/0:0) => Coenzyme A + PA(i-20:0/17:0); enzyme: 1-acyl-sn-glycerol-3-phosphate acyltransferase beta (Agpat2)
5. Water + PA(i-20:0/17:0) => DG(i-20:0/17:0/0:0) + Phosphate; enzyme: Phosphatidate phosphatase LPIN1 (Lpin1)
6. Isotridecanoyl-CoA + DG(i-20:0/17:0/0:0) => Coenzyme A + TG(i-20:0/17:0/i-13:0); enzyme: Diacylglycerol O-acyltransferase 1 (Dgat1)

## Linked pathways
Glycolysis via Dihydroxyacetone phosphate

## Proteins
Diacylglycerol O-acyltransferase 1 (Dgat1, Q9Z2A7); Glycerol-3-phosphate acyltransferase 1, mitochondrial (Gpam, Q61586); Phosphatidate phosphatase LPIN1 (Lpin1, Q91ZP3); 1-acyl-sn-glycerol-3-phosphate acyltransferase beta (Agpat2, Q8K3K7); Glycerol-3-phosphate dehydrogenase [NAD(+)], cytoplasmic (Gpd1, P13707)

## Metabolites
Coenzyme A; DG(i-20:0/17:0/0:0); Dihydroxyacetone phosphate; Glycerol 3-phosphate; Heptadecanoyl-CoA; Hydrogen Ion; Isoeicosanoyl-CoA; Isotridecanoyl-CoA; LPA(i-20:0/0:0); NAD; NADH; PA(i-20:0/17:0); Phosphate; TG(i-20:0/17:0/i-13:0); Water

## References
PMID 8944226